One subsystem of Lactobacillus pentosus KCA1 (Tjmoutinho/Lactobacillus), a genome-scale metabolic model of Lactiplantibacillus pentosus KCA1: 15 reactions and 22 genes.
The model file names no subsystems; reactions are grouped by the subsystem or pathway that their identifiers have in BiGG, VMH, KEGG or MetaCyc, so a group may be only a fragment of its pathway.

- NAD + beta-D-Glucose <=> NADH + H+ + Gluconolactone in the cytosol. beta-D-Glucose:NAD+ 1-oxoreductase (EC 1.1.1.118, 1.1.1.47), encoded by 1136177_._4_._peg_._2563 or 1136177_._4_._peg_._2563.
- NADP + beta-D-Glucose <=> NADPH + H+ + Gluconolactone in the cytosol. beta-D-Glucose:NADP+ 1-oxoreductase (EC 1.1.1.119, 1.1.1.47), encoded by 1136177_._4_._peg_._2563 or 1136177_._4_._peg_._2563.
- ATP + D-Ribose <=> ADP + H+ + ribose-5-phosphate in the cytosol. ATP:D-ribose 5-phosphotransferase (EC 2.7.1.15), encoded by 1136177_._4_._peg_._1770 or 1136177_._4_._peg_._3060.
- ATP + ribose-5-phosphate <=> AMP + H+ + PRPP in the cytosol. ATP:D-ribose-5-phosphate diphosphotransferase (EC 2.7.6.1), encoded by 1136177_._4_._peg_._1456 or 1136177_._4_._peg_._2767.
- Glyceraldehyde3-phosphate + Sedoheptulose7-phosphate <=> ribose-5-phosphate + D-Xylulose5-phosphate in the cytosol. Sedoheptulose-7-phosphate:D-glyceraldehyde-3-phosphate glycolaldehyde transferase (EC 2.2.1.1), encoded by 1136177_._4_._peg_._475 or (1136177_._4_._peg_._2379 or 1136177_._4_._peg_._2380) or 1136177_._4_._peg_._2381.
- Ribose 1-phosphate <=> ribose-5-phosphate in the cytosol. D-Ribose 1,5-phosphomutase (EC 5.4.2.2, 5.4.2.7), encoded by 1136177_._4_._peg_._1495 or 1136177_._4_._peg_._1522.
- D-Ribulose5-phosphate <=> D-Xylulose5-phosphate in the cytosol. D-Ribulose-5-phosphate 3-epimerase (EC 5.1.3.1), encoded by 1136177_._4_._peg_._1001 or 1136177_._4_._peg_._3023.
- Phosphate + D-Xylulose5-phosphate => H2O + Glyceraldehyde3-phosphate + Acetylphosphate in the cytosol. D-Xylulose 5-phosphate D-glyceraldehyde-3-phosphate-lyase (adding phosphate; acetyl-phosphate-forming) (EC 4.1.2.22, 4.1.2.9), encoded by 1136177_._4_._peg_._2112 or 1136177_._4_._peg_._3022.
- 2-Keto-3-deoxy-6-phosphogluconate <=> Pyruvate + Glyceraldehyde3-phosphate in the cytosol. 2-dehydro-3-deoxy-D-gluconate-6-phosphate D-glyceraldehyde-3-phosphate-lyase (EC 4.1.2.-, 4.1.2.14), encoded by 1136177_._4_._peg_._3012 and 1136177_._4_._peg_._3012.
- ATP + 2-keto-3-deoxygluconate <=> ADP + H+ + 2-Keto-3-deoxy-6-phosphogluconate in the cytosol. ATP:2-dehydro-3-deoxy-D-gluconate 6-phosphotransferase (EC 2.7.1.178, 2.7.1.45), encoded by 1136177_._4_._peg_._1567.
- ADP + H+ + deoxyribose-5-phosphate <=> ATP + Thyminose in the cytosol. Deoxyribokinase (EC 2.7.1.15), encoded by 1136177_._4_._peg_._1770 or 1136177_._4_._peg_._3060.
- ATP + GLCN <=> ADP + H+ + 6-Phospho-D-gluconate in the cytosol. ATP:D-Gluconate 6-phosphotransferase (EC 2.7.1.12), encoded by 1136177_._4_._peg_._631 or 1136177_._4_._peg_._631.
- NADP + 6-Phospho-D-gluconate => NADPH + CO2 + D-Ribulose5-phosphate in the cytosol. 6-Phospho-D-gluconate:NADP+ 2-oxidoreductase (decarboxylating) (EC 1.1.1.351, 1.1.1.44), encoded by 1136177_._4_._peg_._632 or 1136177_._4_._peg_._925.
- NADP + beta-D-Glucose 6-phosphate <=> NADPH + H+ + 6-phospho-D-glucono-1-5-lactone in the cytosol. beta-D-Glucose-6-phosphate:NADP+ 1-oxoreductase (EC 1.1.1.49), encoded by 1136177_._4_._peg_._2130.
- H2O + 6-phospho-D-glucono-1-5-lactone => H+ + 6-Phospho-D-gluconate in the cytosol. 6-Phospho-D-glucono-1,5-lactone lactonohydrolase (EC 3.1.1.31), encoded by 1136177_._4_._peg_._1738.

Genes: 1136177_._4_._peg_._2563, 1136177_._4_._peg_._3012, 1136177_._4_._peg_._1770, 1136177_._4_._peg_._3060, 1136177_._4_._peg_._1567, 1136177_._4_._peg_._1001, 1136177_._4_._peg_._3023, 1136177_._4_._peg_._1738, 1136177_._4_._peg_._1456, 1136177_._4_._peg_._2767, 1136177_._4_._peg_._632, 1136177_._4_._peg_._925, 1136177_._4_._peg_._2112, 1136177_._4_._peg_._3022, 1136177_._4_._peg_._475, 1136177_._4_._peg_._2379, 1136177_._4_._peg_._2380, 1136177_._4_._peg_._2381, 1136177_._4_._peg_._631, 1136177_._4_._peg_._2130, 1136177_._4_._peg_._1495, 1136177_._4_._peg_._1522

Subsystem: Pentose phosphate pathway